EMBL GEMs Clostridium botulinum BKT015925: Cysteine Metabolism
Organism: Clostridium botulinum BKT015925
10 reactions and 9 genes.
The model file names no subsystems; reactions are grouped by the subsystem or pathway that their identifiers have in BiGG, VMH, KEGG or MetaCyc, so a group may be only a fragment of its pathway.

1. Alanyl aminopeptidase (cys-gly) (AMPTASECG), EC 3.4.13.18
   Cys-Gly + H2O → L-Cysteine + Glycine  (cytosol)
   Genes: WP_013726564.1 or WP_019278304.1

2. Cysteine desulfurase (CYSDSF)
   L-Cysteine → L-Alanine + Sulfur  (cytosol)
   Genes: WP_019278304.1

3. Sulfate adenyltransferase (SADT2), EC 2.7.7.4
   ATP + GTP + H2O + Sulfate → Adenosine 5'-phosphosulfate + GDP + Phosphate + Diphosphate  (cytosol)
   Genes: WP_013724440.1

4. Adenylyl-sulfate kinase (ADSK), EC 2.7.1.25
   Adenosine 5'-phosphosulfate + ATP → ADP + H+ + 3'-Phosphoadenylyl sulfate  (cytosol)
   Genes: WP_013724920.1

5. Phosphoadenylyl-sulfate reductase (thioredoxin) (PAPSR), EC 1.8.4.8
   3'-Phosphoadenylyl sulfate + Reduced thioredoxin → 2 H+ + Adenosine 3',5'-bisphosphate + Sulfite + Oxidized thioredoxin  (cytosol)
   Genes: WP_013720802.1

6. 3',5'-bisphosphate nucleotidase (BPNT), EC 3.1.3.7
   H2O + Adenosine 3',5'-bisphosphate → AMP + Phosphate  (cytosol)

7. Phosphoadenylyl-sulfate reductase (glutaredoxin) (PAPSR2), EC 1.8.4.8
   Glutaredoxin (reduced) + 3'-Phosphoadenylyl sulfate → Glutaredoxin (oxidized) + 2 H+ + Adenosine 3',5'-bisphosphate + Sulfite  (cytosol)
   Genes: WP_013725892.1

8. Serine O-acetyltransferase (SERAT), EC 2.3.1.30
   Acetyl-CoA + L-Serine ⇌ O-Acetyl-L-serine + CoA  (cytosol)
   Genes: WP_013724767.1

9. Cysteine synthase (CYSS), EC 2.5.1.65
   O-Acetyl-L-serine + Hydrogen sulfide → Acetate + L-Cysteine + H+  (cytosol)
   Genes: WP_019278504.1

10. O-acetyl-L-serine sulfhydrylase (SLCYSS), EC 2.5.1.47
   O-Acetyl-L-serine + Thiosulfate → Acetate + S-Sulfo-L-cysteine  (cytosol)
   Genes: WP_013725342.1

Genes: WP_013724920.1, WP_013726564.1, WP_019278304.1, WP_019278504.1, WP_013720802.1, WP_013725892.1, WP_013724440.1, WP_013724767.1, WP_013725342.1